GCF_001425485 (apachecolab/GEM-Generation-Pipeline): Central Metabolism
Organism: an organism or community that the file does not name
6 reactions and 7 genes.
The model file names no subsystems; reactions are grouped by the subsystem or pathway that their identifiers have in BiGG, VMH, KEGG or MetaCyc, so a group may be only a fragment of its pathway.

reaction | equation | compartment | EC | gene rule | PMID
1,3-propanediol dehydrogenase | 3-Hydroxypropanal + H+ + Nicotinamide adenine dinucleotide - reduced <-> 1,3-Propanediol + Nicotinamide adenine dinucleotide | cytosol | 1.1.1.202 | WP_056693044.1 | -
Glycerol-3-phosphate dehydrogenase (FAD) | Flavin adenine dinucleotide oxidized + Glycerol 3-phosphate <-> Dihydroxyacetone phosphate + Flavin adenine dinucleotide reduced | cytosol | 1.1.5.3, 1.1.99.5 | WP_056695044.1 | -
Inositol 2-dehydrogenase | Myo-Inositol + Nicotinamide adenine dinucleotide -> 2-Inosose + H+ + Nicotinamide adenine dinucleotide - reduced | cytosol | 1.1.1.18 | WP_056688116.1 or WP_056688586.1 or WP_056697366.1 | -
3-oxoacid CoA-transferase (Succinyl-CoA: acetoacetate) | Acetoacetate + Succinyl-CoA <-> Acetoacetyl-CoA + Succinate | cytosol | 2.8.3.5 | WP_056699626.1 | -
Pyruvate,phosphate dikinase. | ATP + Phosphate + Pyruvate -> AMP + H+ + Phosphoenolpyruvate + Diphosphate | cytosol | 2.7.9.1 | WP_056699751.1 | -
Vinylacetyl-CoA Delta-isomerase | Vinylacetyl-CoA <-> Crotonoyl-CoA | cytosol | 5.3.3.3 | - | -

Genes: WP_056693044.1, WP_056695044.1, WP_056688116.1, WP_056688586.1, WP_056697366.1, WP_056699626.1, WP_056699751.1